Transport, ABC system in an organism or community that the file does not name
Subsystem of ZS_bin_16_pep (JianfengLiu1/Biohydrogen_GEMs_iMeta), a genome-scale metabolic model of an organism or community that the file does not name. It holds 16 reactions and 2 genes.
The model file names no subsystems; reactions are grouped by the subsystem or pathway that their identifiers have in BiGG, VMH, KEGG or MetaCyc, so a group may be only a fragment of its pathway.

1. L Alaninylglutamate  LalaLglu  transport via ABC system  periplasm
   L-alanine-L-glutamate [periplasm] + ATP [cytosol] + H2O [cytosol] => L-alanine-L-glutamate [cytosol] + ADP [cytosol] + H+ [cytosol] + Phosphate [cytosol]
   Genes: ZS_bin_16_GM000044 and ZS_bin_16_GM000308

2. L Alaninylhistidine  Ala His  transport via ABC system  periplasm
   L alaninylhistidine [periplasm] + ATP [cytosol] + H2O [cytosol] => ADP [cytosol] + L alaninylhistidine [cytosol] + H+ [cytosol] + Phosphate [cytosol]
   Genes: ZS_bin_16_GM000044 and ZS_bin_16_GM000308

3. L Alaninylleucine  Ala Leu  transport via ABC system  periplasm
   L alaninylleucine [periplasm] + ATP [cytosol] + H2O [cytosol] => ADP [cytosol] + L alaninylleucine [cytosol] + H+ [cytosol] + Phosphate [cytosol]
   Genes: ZS_bin_16_GM000044 and ZS_bin_16_GM000308

4. L Alaninylthreonine  Ala thr  transport via ABC system  periplasm
   L alaninylthreonine [periplasm] + ATP [cytosol] + H2O [cytosol] => ADP [cytosol] + L alaninylthreonine [cytosol] + H+ [cytosol] + Phosphate [cytosol]
   Genes: ZS_bin_16_GM000044 and ZS_bin_16_GM000308

5. L Alaninyltryptophan  Ala Trp  transport via ABC system  periplasm
   L alaninyltryptophan [periplasm] + ATP [cytosol] + H2O [cytosol] => ADP [cytosol] + L alaninyltryptophan [cytosol] + H+ [cytosol] + Phosphate [cytosol]
   Genes: ZS_bin_16_GM000044 and ZS_bin_16_GM000308

6. L Glycinylglutamine  Gly Gln  transport via ABC system  periplasm
   ATP [cytosol] + L glycinylglutamine [periplasm] + H2O [cytosol] => ADP [cytosol] + L glycinylglutamine [cytosol] + H+ [cytosol] + Phosphate [cytosol]
   Genes: ZS_bin_16_GM000044 and ZS_bin_16_GM000308

7. L Glycinylglutamate  Gly Glu  transport via ABC system  periplasm
   ATP [cytosol] + L glycinylglutamate [periplasm] + H2O [cytosol] => ADP [cytosol] + L glycinylglutamate [cytosol] + H+ [cytosol] + Phosphate [cytosol]
   Genes: ZS_bin_16_GM000044 and ZS_bin_16_GM000308

8. L Glycinilglycine  Gly Gly  transport via ABC system  periplasm
   ATP [cytosol] + Glycylglycine [periplasm] + H2O [cytosol] => ADP [cytosol] + Glycylglycine [cytosol] + H+ [cytosol] + Phosphate [cytosol]
   Genes: ZS_bin_16_GM000044 and ZS_bin_16_GM000308

9. L Glycinylmethionine  Gly Met  transport via ABC system  periplasm
   ATP [cytosol] + L Glycinylmethionine [periplasm] + H2O [cytosol] => ADP [cytosol] + L Glycinylmethionine [cytosol] + H+ [cytosol] + Phosphate [cytosol]
   Genes: ZS_bin_16_GM000044 and ZS_bin_16_GM000308

10. L Glycinilphenylalanin  Gly Phe  transport via ABC system  periplasm
   ATP [cytosol] + Glycylphenylalanine [periplasm] + H2O [cytosol] => ADP [cytosol] + Glycylphenylalanine [cytosol] + H+ [cytosol] + Phosphate [cytosol]
   Genes: ZS_bin_16_GM000044 and ZS_bin_16_GM000308

11. L Glycinylserine  Gly Ser  transport via ABC system  periplasm
   ATP [cytosol] + L glycinylserine [periplasm] + H2O [cytosol] => ADP [cytosol] + L glycinylserine [cytosol] + H+ [cytosol] + Phosphate [cytosol]
   Genes: ZS_bin_16_GM000044 and ZS_bin_16_GM000308

12. L Histidinylglycine  His Gly  transport via ABC system  periplasm
   ATP [cytosol] + H2O [cytosol] + L histidinylglycine [periplasm] => ADP [cytosol] + H+ [cytosol] + L histidinylglycine [cytosol] + Phosphate [cytosol]
   Genes: ZS_bin_16_GM000044 and ZS_bin_16_GM000308

13. L Histidinylhistidine  His His  transport via ABC system  periplasm
   ATP [cytosol] + H2O [cytosol] + L histidinylhistidine [periplasm] => ADP [cytosol] + H+ [cytosol] + L histidinylhistidine [cytosol] + Phosphate [cytosol]
   Genes: ZS_bin_16_GM000044 and ZS_bin_16_GM000308

14. L leucylleucine  leuleu  transport via ABC system  periplasm
   ATP [cytosol] + H2O [cytosol] + Leucylleucine [periplasm] => ADP [cytosol] + H+ [cytosol] + Leucylleucine [cytosol] + Phosphate [cytosol]
   Genes: ZS_bin_16_GM000044 and ZS_bin_16_GM000308

15. Phenylacetaldehyde transport via ABC system  periplasm
   ATP [cytosol] + H2O [cytosol] + Phenylacetaldehyde [periplasm] => ADP [cytosol] + H+ [cytosol] + Phenylacetaldehyde [cytosol] + Phosphate [cytosol]

16. Phenylethylethanol abc transporter
   ATP [cytosol] + H2O [cytosol] + Phenylethyl alcohol [periplasm] => ADP [cytosol] + H+ [cytosol] + Phenylethyl alcohol [cytosol] + Phosphate [cytosol]